AGORA2 Salmonella enterica subsp enterica serovar Poona str 2010K 2244: genome-scale metabolic model of Salmonella enterica subsp enterica serovar Poona str 2010K 2244 (version 2.01)
AGORA2 reconstructs the metabolism of human-associated microbes: drafts from KBase/ModelSEED refined with the DEMETER pipeline (Heinken et al. 2023, PMID 36658342).

The model has 3516 reactions, 3115 metabolites and 1423 genes. Metabolites by compartment: cytosol 2047, extracellular space 534, periplasm 534.

Subsystems (reactions, genes):
- Transport, periplasmatic: 1089, 0
- Exchange/demand reaction: 552, 111
- Glycerophospholipid metabolism: 203, 66
- Drug metabolism: 183, 4
- Fatty acid synthesis: 131, 11
- Nucleotide interconversion: 86, 72
- Arginine and proline metabolism: 47, 71
- Xenobiotics metabolism: 47, 42
- Cell wall biosynthesis: 38, 37
- Valine, leucine, and isoleucine metabolism: 36, 36
- Glycolysis/gluconeogenesis: 36, 62
- Vitamin B12 metabolism: 36, 30
- Reactions with no subsystem: 34, 22
- Pyruvate metabolism: 33, 63
- Pentose phosphate pathway: 32, 48
- Pentose and glucuronate interconversions: 30, 53
- Folate metabolism: 30, 30
- Lipopolysaccharide biosynthesis: 30, 30
- Methionine and cysteine metabolism: 29, 39
- Fructose and mannose metabolism: 28, 61
- Tyrosine metabolism: 23, 34
- Ubiquinone and other terpenoid-quinone biosynthesis: 23, 19
- Citric acid cycle: 23, 35
- Starch and sucrose metabolism: 23, 26
- Pyrimidine synthesis: 23, 21
- Lysine metabolism: 22, 26
- Glycine, serine, alanine, and threonine metabolism: 21, 37
- Fatty acid oxidation: 21, 20
- Flavonoid, isoflavonoid, and polyphenol metabolism: 21, 20
- NAD metabolism: 21, 31
- Biotin metabolism: 19, 13
- Aminosugar metabolism: 19, 34
- Histidine metabolism: 19, 25
- Terpenoid backbone biosynthesis: 19, 19
- Peptide metabolism: 18, 9
- Inositol phosphate metabolism: 17, 20
- Purine catabolism: 17, 23
- Miscellaneous: 17, 29
- Phenylalanine metabolism: 17, 28
- Propanoate metabolism: 16, 35
- Pyrimidine catabolism: 16, 21
- Tryptophan metabolism: 16, 26
- Vitamin B6 metabolism: 15, 20
- Vitamin B2 metabolism: 15, 19
- Thiamine metabolism: 14, 22
- CoA synthesis: 13, 12
- Glyoxylate and dicarboxylate metabolism: 13, 34
- Glutathione metabolism: 13, 24
- Sulfur metabolism: 13, 21
- Purine synthesis: 13, 14
- Glutamate metabolism: 12, 18
- Alanine and aspartate metabolism: 12, 19
- Galactose metabolism: 12, 22
- Beta-alanine metabolism: 9, 17
- Aminobenzoate degradation: 9, 13
- Heme synthesis: 9, 12
- Ascorbate and aldarate metabolism: 8, 16
- Butanoate metabolism: 8, 10
- Urea cycle: 8, 20
- Others: 8, 11
- N-glycan degradation: 7, 8
- Sphingolipid metabolism: 7, 6
- Plant polysaccharide degradation: 6, 4
- Nucleotide sugar metabolism: 6, 11
- Unassigned: 6, 17
- Methane metabolism: 5, 5
- Cholesterol metabolism: 5, 6
- O-glycan degradation: 5, 4
- Toluene degradation: 4, 4
- Nucleotide salvage pathway: 4, 6
- Phenylpropanoid biosynthesis: 4, 2
- Steroid metabolism: 4, 6
- Squalene and cholesterol synthesis: 4, 7
- Geraniol degradation: 4, 9
- Nitrogen metabolism: 4, 4
- Vitamin A metabolism: 4, 10
- Naphthalene degradation: 4, 2
- Zeatin biosynthesis: 3, 3
- Xylene degradation: 3, 2
- Fluorobenzoate degradation: 3, 1
- Tetrahydrobiopterin metabolism: 3, 2
- Primary amine metabolism: 3, 3
- Bile acid metabolism: 3, 2
- Fatty acid biosynthesis: 3, 2
- Taurine and hypotaurine metabolism: 3, 7
- Selenoamino acid metabolism: 3, 4
- ROS detoxification: 3, 8
- Polycyclic aromatic hydrocarbon degradation: 2, 1
- Atrazine degradation: 2, 2
- Benzoate degradation: 2, 2
- Oxidative phosphorylation: 2, 4
- Biosynthesis of siderophore group nonribosomal peptides: 2, 3
- Nicotine degradation: 2, 2
- tRNA Charging: 2, 3
- Histone phosphorylation: 2, 6
- Limonene and pinene degradation: 2, 3
- CoA catabolism: 2, 3
- Carbon fixation pathways in prokaryotes: 1, 4
- alpha-Linolenic acid metabolism: 1, 1
- Glycine, serine and threonine metabolism: 1, 1
- Phosphonate and phosphinate metabolism: 1, 1
- Transport, extracellular: 1, 0
- C5-branched dibasic acid metabolism: 1, 2
- Inorganic ion metabolism: 1, 1
- Arachidonic acid metabolism: 1, 2
- Alkaloid synthesis: 1, 1
- D-Arginine and D-ornithine metabolism: 1, 2
- Oxalate metabolism: 1, 2
- Cyanoamino acid metabolism: 1, 2
- Aminophosphonate metabolism: 1, 2
- Lipoate metabolism: 1, 2
- Phosphatidylinositol phosphate metabolism: 1, 1
- Carbon fixation in photosynthetic organisms: 1, 1
- Isoquinoline alkaloid biosynthesis: 1, 1
- Bile acid synthesis: 1, 6